KBase model GCF_000024085.1: Pyruvate metabolism
Organism: Kangiella koreensis DSM 16069
6 reactions and 8 genes.
The model file names no subsystems; reactions are grouped by the subsystem or pathway that their identifiers have in BiGG, VMH, KEGG or MetaCyc, so a group may be only a fragment of its pathway.

1. oxaloacetate carboxy-lyase (pyruvate-forming) (rxn00162_c0), EC 1.1.1.38, 1.1.1.40, 4.1.1.112
   Oxaloacetate + H+ => CO2 + Pyruvate  (cytosol)
   Genes: KKOR_RS06265 or KKOR_RS06270

2. ATP:pyruvate,water phosphotransferase (rxn00147_c0), EC 2.7.9.2
   H2O + ATP + Pyruvate => Phosphate + AMP + Phosphoenolpyruvate + 3 H+  (cytosol)
   Genes: KKOR_RS13425 and KKOR_RS07085

3. (S)-lactaldehyde:NAD+ oxidoreductase (rxn01053_c0), EC 1.2.1.-, 1.2.1.21, 1.2.1.22
   H2O + NAD + L-Lactaldehyde <=> NADH + 2 H+ + L-Lactate  (cytosol)
   Genes: KKOR_RS05720

4. (S)-Malate:NADP+ oxidoreductase(oxaloacetate-decarboxylating) (rxn00161_c0), EC 1.1.1.40
   NADP + L-Malate => NADPH + CO2 + Pyruvate  (cytosol)
   Genes: KKOR_RS12255

5. (R)-S-Lactoylglutathione hydrolase (rxn01274_c0), EC 3.1.2.6
   H2O + (R)-S-Lactoylglutathione => GSH + H+ + D-Lactate  (cytosol)
   Genes: KKOR_RS09695

6. (R)-S-Lactoylglutathione methylglyoxal-lyase (isomerizing) (rxn01834_c0), EC 4.4.1.5
   (R)-S-Lactoylglutathione <=> GSH + 2-Oxopropanal  (cytosol)
   Genes: KKOR_RS08680